One subsystem of A. oryzae genome-scale model (opencobra/cobratoolbox), a genome-scale metabolic model of an organism or community that the file does not name: 40 reactions and 27 genes.

1. Aspartate transaminase, EC 2.6.1.1
   L-glutamate_C5H9NO4 + oxaloacetate_C4H4O5 ⇌ 2-oxoglutarate_C5H6O5 + L-aspartate_C4H7NO4  (mitochondria)
   Genes: AO090011000679

2. Aspartate transaminase, EC 2.6.1.1
   L-glutamate_C5H9NO4 + oxaloacetate_C4H4O5 ⇌ 2-oxoglutarate_C5H6O5 + L-aspartate_C4H7NO4  (mitochondria)
   Genes: AO090003001171

3. Aspartate transaminase, EC 2.6.1.1
   L-glutamate_C5H9NO4 + oxaloacetate_C4H4O5 ⇌ 2-oxoglutarate_C5H6O5 + L-aspartate_C4H7NO4  (mitochondria)
   Genes: AO090120000135

4. Alanine aminotransferase, EC 2.6.1.2
   L-glutamate_C5H9NO4 + pyruvate_C3H4O3 ⇌ 2-oxoglutarate_C5H6O5 + L-alanine_C3H7NO2  (mitochondria)
   Genes: AO090003000164

5. Aspartyl-tRNA synthetase, EC 6.1.1.12
   L-aspartate_C4H7NO4 + ATP_C10H16N5O13P3 + transfer RNA → AMP_C10H14N5O7P + L-aspartyl-tRNA(Asp) + diphosphate_H4O7P2  (mitochondria)
   Genes: AO090005000838

6. Cysteine desulfurase, EC 2.8.1.7
   L-cysteine_C3H7NO2S + cysteine-[enzyme] → L-alanine_C3H7NO2 + S-sulfanylcysteine-[enzyme]  (mitochondria)
   Genes: AO090020000619

7. D-aspartate oxidase, EC 1.4.3.1
   D-aspartate_C4H7NO4 + H2O_H2O + oxygen → hydrogen peroxide_H2O2 + NH3_H3N + oxaloacetate_C4H4O5  (cytosol)
   Genes: AO090026000714

8. Asparagine synthetase, EC 6.3.1.1
   L-aspartate_C4H7NO4 + ATP_C10H16N5O13P3 + NH3_H3N → AMP_C10H14N5O7P + L-asparagine_C4H8N2O3 + diphosphate_H4O7P2  (cytosol)
   Genes: AO090009000460

9. Asparaginase, EC 3.5.1.1
   L-asparagine_C4H8N2O3 → L-aspartate_C4H7NO4 + NH3_H3N  (cytosol)
   Genes: AO090005000816

10. Aspartate transaminase, EC 2.6.1.1
   L-glutamate_C5H9NO4 + oxaloacetate_C4H4O5 ⇌ 2-oxoglutarate_C5H6O5 + L-aspartate_C4H7NO4  (cytosol)
   Genes: AO090120000135

11. Aspartate transaminase, EC 2.6.1.1
   L-glutamate_C5H9NO4 + oxaloacetate_C4H4O5 ⇌ 2-oxoglutarate_C5H6O5 + L-aspartate_C4H7NO4  (cytosol)
   Genes: AO090003000931

12. Aspartate transaminase, EC 2.6.1.1
   L-glutamate_C5H9NO4 + oxaloacetate_C4H4O5 ⇌ 2-oxoglutarate_C5H6O5 + L-aspartate_C4H7NO4  (cytosol)
   Genes: AO090012000899

13. Alanine aminotransferase, EC 2.6.1.2
   L-glutamate_C5H9NO4 + pyruvate_C3H4O3 ⇌ 2-oxoglutarate_C5H6O5 + L-alanine_C3H7NO2  (cytosol)
   Genes: AO090003000164

14. Alanyl-tRNA synthetase, EC 6.1.1.7
   L-alanine_C3H7NO2 + ATP_C10H16N5O13P3 + transfer RNA → AMP_C10H14N5O7P + L-alanyl-tRNA(Ala) + diphosphate_H4O7P2  (cytosol)
   Genes: AO090103000001

15. Alanine racemase, EC 5.1.1.1
   D-alanine_C3H7NO2 ⇌ L-alanine_C3H7NO2  (cytosol)
   Genes: ZY110993

16. Asparagine synthase (glutamine-hydrolysing), EC 6.3.5.4
   L-aspartate_C4H7NO4 + ATP_C10H16N5O13P3 + L-glutamine_C5H10N2O3 → AMP_C10H14N5O7P + L-asparagine_C4H8N2O3 + L-glutamate_C5H9NO4 + diphosphate_H4O7P2  (cytosol)
   Genes: AO090023000896

17. Asparaginase, EC 3.5.1.1
   L-asparagine_C4H8N2O3 → L-aspartate_C4H7NO4 + NH3_H3N  (cytosol)
   Genes: AO090003000216

18. Asparagine synthase (glutamine-hydrolysing), EC 6.3.5.4
   L-aspartate_C4H7NO4 + ATP_C10H16N5O13P3 + L-glutamine_C5H10N2O3 → AMP_C10H14N5O7P + L-asparagine_C4H8N2O3 + L-glutamate_C5H9NO4 + diphosphate_H4O7P2  (cytosol)
   Genes: AO090103000353

19. Asparaginyl-tRNA synthetase, EC 6.1.1.22
   L-asparagine_C4H8N2O3 + ATP_C10H16N5O13P3 + transfer RNA → AMP_C10H14N5O7P + L-asparaginyl-tRNA(Asn) + diphosphate_H4O7P2  (cytosol)
   Genes: AO090001000680

20. Asparagine synthase (glutamine-hydrolysing), EC 6.3.5.4
   L-aspartate_C4H7NO4 + ATP_C10H16N5O13P3 + L-glutamine_C5H10N2O3 → AMP_C10H14N5O7P + L-asparagine_C4H8N2O3 + L-glutamate_C5H9NO4 + diphosphate_H4O7P2  (cytosol)
   Genes: AO090120000180

21. Aspartokinase, EC 2.7.2.4
   L-aspartate_C4H7NO4 + ATP_C10H16N5O13P3 → ADP_C10H15N5O10P2 + 4-phospho-L-aspartate_C4H8NO7P  (cytosol)
   Genes: AO090009000702

22. Aspartate-semialdehyde dehydrogenase, EC 1.2.1.11
   4-phospho-L-aspartate_C4H8NO7P + NADPH_C21H30N7O17P3 → L-aspartate 4-semialdehyde_C4H7NO3 + phosphate_H3O4P + NADP(+)_C21H28N7O17P3  (cytosol)
   Genes: AO090020000314

23. L-amino-acid oxidase, EC 1.4.3.2
   L-aspartate_C4H7NO4 + H2O_H2O + oxygen → hydrogen peroxide_H2O2 + NH3_H3N + oxaloacetate_C4H4O5  (cytosol)
   Genes: AO090010000640

24. L-amino-acid oxidase, EC 1.4.3.2
   L-aspartate_C4H7NO4 + H2O_H2O + oxygen → hydrogen peroxide_H2O2 + NH3_H3N + oxaloacetate_C4H4O5  (cytosol)
   Genes: AO090010000405

25. Aspartyl-tRNA synthetase, EC 6.1.1.12
   L-aspartate_C4H7NO4 + ATP_C10H16N5O13P3 + transfer RNA → AMP_C10H14N5O7P + L-aspartyl-tRNA(Asp) + diphosphate_H4O7P2  (cytosol)
   Genes: AO090005000838

26. Aspartyl-tRNA synthetase, EC 6.1.1.12
   L-aspartate_C4H7NO4 + ATP_C10H16N5O13P3 + transfer RNA → AMP_C10H14N5O7P + L-aspartyl-tRNA(Asp) + diphosphate_H4O7P2  (cytosol)
   Genes: AO090026000603

27. Aspartyl-tRNA synthetase, EC 6.1.1.12
   L-aspartate_C4H7NO4 + ATP_C10H16N5O13P3 + transfer RNA → AMP_C10H14N5O7P + L-aspartyl-tRNA(Asp) + diphosphate_H4O7P2  (cytosol)
   Genes: AO090023000726

28. Carnitine O-acyltransferase, EC 2.3.1.7
   lauroyl-CoA_C33H58N7O17P3S + carnitine_C7H15NO3 ⇌ dodecanoyl-carnitine + coenzyme A_C21H36N7O16P3S  (cytosol)
   Genes: AO090026000404

29. Carnitine O-acyltransferase, EC 2.3.1.7
   myristoyl-CoA_C35H62N7O17P3S + carnitine_C7H15NO3 ⇌ myristoyl-carnitine_C21H42NO4 + coenzyme A_C21H36N7O16P3S  (cytosol)
   Genes: AO090026000404

30. Carnitine O-acyltransferase, EC 2.3.1.7
   palmitoyl-CoA_C37H66N7O17P3S + carnitine_C7H15NO3 ⇌ palmitoyl-carnitine_C23H46NO4 + coenzyme A_C21H36N7O16P3S  (cytosol)
   Genes: AO090026000404

31. Carnitine O-acyltransferase, EC 2.3.1.7
   stearoyl-CoA_C39H70N7O17P3S + carnitine_C7H15NO3 ⇌ stearoyl-carnitine_C25H50NO4 + coenzyme A_C21H36N7O16P3S  (cytosol)
   Genes: AO090026000404

32. Carnitine O-acyltransferase, EC 2.3.1.7
   lauroyl-CoA_C33H58N7O17P3S + carnitine_C7H15NO3 ⇌ dodecanoyl-carnitine + coenzyme A_C21H36N7O16P3S  (mitochondria)
   Genes: AO090001000295

33. Carnitine O-acyltransferase, EC 2.3.1.7
   lauroyl-CoA_C33H58N7O17P3S + carnitine_C7H15NO3 ⇌ dodecanoyl-carnitine + coenzyme A_C21H36N7O16P3S  (mitochondria)
   Genes: AO090026000404

34. Carnitine O-acyltransferase, EC 2.3.1.7
   myristoyl-CoA_C35H62N7O17P3S + carnitine_C7H15NO3 ⇌ myristoyl-carnitine_C21H42NO4 + coenzyme A_C21H36N7O16P3S  (mitochondria)
   Genes: AO090001000295

35. Carnitine O-acyltransferase, EC 2.3.1.7
   myristoyl-CoA_C35H62N7O17P3S + carnitine_C7H15NO3 ⇌ myristoyl-carnitine_C21H42NO4 + coenzyme A_C21H36N7O16P3S  (mitochondria)
   Genes: AO090026000404

36. Carnitine O-acyltransferase, EC 2.3.1.7
   palmitoyl-CoA_C37H66N7O17P3S + carnitine_C7H15NO3 ⇌ palmitoyl-carnitine_C23H46NO4 + coenzyme A_C21H36N7O16P3S  (mitochondria)
   Genes: AO090001000295

37. Carnitine O-acyltransferase, EC 2.3.1.7
   palmitoyl-CoA_C37H66N7O17P3S + carnitine_C7H15NO3 ⇌ palmitoyl-carnitine_C23H46NO4 + coenzyme A_C21H36N7O16P3S  (mitochondria)
   Genes: AO090026000404

38. Carnitine O-acyltransferase, EC 2.3.1.7
   stearoyl-CoA_C39H70N7O17P3S + carnitine_C7H15NO3 ⇌ stearoyl-carnitine_C25H50NO4 + coenzyme A_C21H36N7O16P3S  (mitochondria)
   Genes: AO090001000295

39. Carnitine O-acyltransferase, EC 2.3.1.7
   stearoyl-CoA_C39H70N7O17P3S + carnitine_C7H15NO3 ⇌ stearoyl-carnitine_C25H50NO4 + coenzyme A_C21H36N7O16P3S  (mitochondria)
   Genes: AO090026000404

40. Asparaginyl-tRNA synthetase, EC 6.1.1.22
   L-asparagine_C4H8N2O3 + ATP_C10H16N5O13P3 + transfer RNA → AMP_C10H14N5O7P + L-asparaginyl-tRNA(Asn) + diphosphate_H4O7P2  (mitochondria)
   Genes: AO090005001286

Genes: AO090011000679, AO090003001171, AO090120000135, AO090003000931, AO090012000899, AO090003000164, AO090020000619, AO090026000714, AO090005000816, AO090003000216, AO090023000896, AO090103000353, AO090120000180, AO090009000460, AO090020000314, AO090009000702, AO090026000404, AO090001000295, AO090010000640, AO090010000405, AO090103000001, AO090005000838, AO090026000603, AO090023000726, AO090005001286, AO090001000680, ZY110993

Subsystem: Alanine/aspartate and asparagine metabolism